filtered-Reactions.tbl (DriesClose/Validation-PaRMMoSaHN): sucrose degradation I (sucrose phosphotransferase)
Organism: an organism or community that the file does not name
3 reactions and 1 gene.

1. ATP:D-fructose 6-phosphotransferase (rxn00547_c0), EC 2.7.1.4
   ATP + D-Fructose → H+ + ADP + D-fructose-6-phosphate  (cytosol)
   Genes: KDHFCO_05280

2. ATP:D-fructose 6-phosphotransferase (rxn15081_c0), EC 2.7.1.4
   ATP + D-Fructose → H+ + ADP + 6-O-phosphonato-beta-D-fructofuranose  (cytosol)
   Genes: KDHFCO_05280

3. ATP:D-fructose 6-phosphotransferase (rxn15435_c0), EC 2.7.1.4
   ATP + FRUCTOSE → H+ + ADP + 6-O-phosphonato-beta-D-fructofuranose  (cytosol)
   Genes: KDHFCO_05280